Lactobacillus delbrueckii subsp. indicus strain JCM 15610 (Tjmoutinho/Lactobacillus): Naphthalene degradation
Organism: Lactobacillus delbrueckii subsp. indicus
7 reactions and 2 genes.
The model file names no subsystems; reactions are grouped by the subsystem or pathway that their identifiers have in BiGG, VMH, KEGG or MetaCyc, so a group may be only a fragment of its pathway.

1. rxn04723 (rxn04723_c), EC 1.2.1.-
   H2O + NAD + 3-Methylsalicylaldehyde ⇌ NADH + 2 H+ + 3-Methylsalicylate  (cytosol)
   Genes: 249265_._3_._peg_._1210

2. (2-naphthyl)methanol:NAD+ oxidoreductase (rxn04736_c), EC 1.1.1.1
   NAD + (2-Naphthyl)methanol ⇌ NADH + H+ + 2-Naphthaldehyde  (cytosol)
   Genes: 249265_._3_._peg_._1514

3. rxn04737 (rxn04737_c), EC 1.2.1.-
   H2O + NAD + 2-Naphthaldehyde ⇌ NADH + 2 H+ + 2-Naphthoic acid  (cytosol)
   Genes: 249265_._3_._peg_._1210

4. salicylaldehyde:NAD+ oxidoreductase (rxn02107_c), EC 1.2.1.-, 1.2.1.65
   H2O + NAD + Salicylaldehyde ⇌ NADH + 2 H+ + SALC  (cytosol)
   Genes: 249265_._3_._peg_._1210

5. 1-hydroxymethylnaphthalene:NAD+ oxidoreductase (rxn04726_c), EC 1.1.1.1
   NAD + 1-Naphthalenemethanol ⇌ NADH + H+ + 1-Naphthaldehyde  (cytosol)
   Genes: 249265_._3_._peg_._1514

6. rxn04727 (rxn04727_c), EC 1.2.1.-
   H2O + NAD + 1-Naphthaldehyde ⇌ NADH + 2 H+ + 1-Naphthoic acid  (cytosol)
   Genes: 249265_._3_._peg_._1210

7. rxn04744 (rxn04744_c), EC 1.2.1.-
   H2O + NAD + 4-Hydroxymethylsalicylaldehyde ⇌ NADH + 2 H+ + 4-Hydroxymethylsalicylate  (cytosol)
   Genes: 249265_._3_._peg_._1210